Limosilactobacillus_ingluviei_MAG_01_testmultiplegenomes (TheMEMOLab/SalmonMicrobialGenomeAtlas_SMGA): Purine catabolism
Organism: Limosilactobacillus ingluviei
8 reactions and 7 genes.

1. 5-Nucleotidase (IMP), EC 3.1.3.5, 3.1.3.99
   H2O + IMP → Inosine + phosphate  (cytosol)
   Genes: Limosilactobacillus_ingluviei_MAG_01__testmultiplegenomes.RAST.CDS.180 or (Limosilactobacillus_ingluviei_MAG_01__testmultiplegenomes.RAST.CDS.143 or Limosilactobacillus_ingluviei_MAG_01__testmultiplegenomes.RAST.CDS.29 or Limosilactobacillus_ingluviei_MAG_01__testmultiplegenomes.RAST.CDS.1092)

2. Purine-Nucleoside Phosphorylase (Inosine), EC 2.4.2.1, 2.4.2.15
   Inosine + phosphate ⇌ Hypoxanthine + alpha-D-Ribose 1-phosphate  (cytosol)
   Genes: Limosilactobacillus_ingluviei_MAG_01__testmultiplegenomes.RAST.CDS.826

3. Purine-Nucleoside Phosphorylase (Deoxyinosine), EC 2.4.2.1, 2.4.2.4
   Deoxyinosine + phosphate ⇌ 2-Deoxy-D-ribose 1-phosphate + Hypoxanthine  (cytosol)
   Genes: Limosilactobacillus_ingluviei_MAG_01__testmultiplegenomes.RAST.CDS.826

4. Purine-Nucleoside Phosphorylase (Deoxyadenosine), EC 2.4.2.1
   2-deoxyadenosine + phosphate ⇌ 2-Deoxy-D-ribose 1-phosphate + Adenine  (cytosol)
   Genes: Limosilactobacillus_ingluviei_MAG_01__testmultiplegenomes.RAST.CDS.826

5. Purine-Nucleoside Phosphorylase (Deoxyguanosine), EC 2.4.2.1, 2.4.2.4
   Deoxyguanosine + phosphate ⇌ 2-Deoxy-D-ribose 1-phosphate + Guanine  (cytosol)
   Genes: Limosilactobacillus_ingluviei_MAG_01__testmultiplegenomes.RAST.CDS.826

6. Guanine Deaminase, EC 3.5.4.3
   Guanine + H2O + H+ → Ammonium + Xanthine  (cytosol)
   Genes: Limosilactobacillus_ingluviei_MAG_01__testmultiplegenomes.RAST.CDS.249

7. Xanthine phosphoribosyltransferase, reversible
   Diphosphate + Xanthosine 5-phosphate ⇌ 5-Phospho-alpha-D-ribose 1-diphosphate + Xanthine  (cytosol)
   Genes: Limosilactobacillus_ingluviei_MAG_01__testmultiplegenomes.RAST.CDS.310

8. Purine-Nucleoside Phosphorylase (Guanosine), EC 2.4.2.1, 2.4.2.15
   Guanosine + phosphate ⇌ Guanine + alpha-D-Ribose 1-phosphate  (cytosol)
   Genes: Limosilactobacillus_ingluviei_MAG_01__testmultiplegenomes.RAST.CDS.826

Genes: Limosilactobacillus_ingluviei_MAG_01__testmultiplegenomes.RAST.CDS.249, Limosilactobacillus_ingluviei_MAG_01__testmultiplegenomes.RAST.CDS.180, Limosilactobacillus_ingluviei_MAG_01__testmultiplegenomes.RAST.CDS.143, Limosilactobacillus_ingluviei_MAG_01__testmultiplegenomes.RAST.CDS.29, Limosilactobacillus_ingluviei_MAG_01__testmultiplegenomes.RAST.CDS.1092, Limosilactobacillus_ingluviei_MAG_01__testmultiplegenomes.RAST.CDS.826, Limosilactobacillus_ingluviei_MAG_01__testmultiplegenomes.RAST.CDS.310